One subsystem of JX_bin_23_pep (JianfengLiu1/Biohydrogen_GEMs_iMeta), a genome-scale metabolic model of an organism or community that the file does not name: 9 reactions and 8 genes.
The model file names no subsystems; reactions are grouped by the subsystem or pathway that their identifiers have in BiGG, VMH, KEGG or MetaCyc, so a group may be only a fragment of its pathway.

reaction | equation | compartment | EC | gene rule | PMID
Histidinol dehydrogenase | H2O + L-Histidinol + 2 NAD+ → 3 H+ + L-Histidine + 2 NADH | cytosol | 1.1.1.23 | - | -
Phosphoribosylpyrophosphate synthetase | ATP + Alpha-D-Ribose 5-phosphate ⇌ AMP + H+ + 5-Phospho-alpha-D-ribose 1-diphosphate | cytosol | 2.7.6.1 | - | -
ATP phosphoribosyltransferase | ATP + 5-Phospho-alpha-D-ribose 1-diphosphate → Diphosphate + 1-(5-Phosphoribosyl)-ATP | cytosol | 2.4.2.17 | JX_bin_23_GM000070 | -
Phosphoribosyl-ATP pyrophosphatase | H2O + 1-(5-Phosphoribosyl)-ATP → H+ + Diphosphate + 1-(5-Phosphoribosyl)-AMP | cytosol | 3.6.1.31 | JX_bin_23_GM001197 or JX_bin_23_GM001198 | -
Phosphoribosyl-AMP cyclohydrolase | H2O + 1-(5-Phosphoribosyl)-AMP → 1-(5-Phosphoribosyl)-5-[(5-phosphoribosylamino)methylideneamino]imidazole-4-carboxamide | cytosol | 3.5.4.19 | JX_bin_23_GM001197 | -
1-(5-phosphoribosyl)-5-[(5-phosphoribosylamino)methylideneamino)imidazole-4-carboxamide isomerase | 1-(5-Phosphoribosyl)-5-[(5-phosphoribosylamino)methylideneamino]imidazole-4-carboxamide ⇌ 5-[(5-phospho-1-deoxyribulos-1-ylamino)methylideneamino]-1-(5-phosphoribosyl)imidazole-4-carboxamide | cytosol | 5.3.1.16 | JX_bin_23_GM000004 or JX_bin_23_GM000759 | -
Imidazole-glycerol-3-phosphate synthase | L-Glutamine + 5-[(5-phospho-1-deoxyribulos-1-ylamino)methylideneamino]-1-(5-phosphoribosyl)imidazole-4-carboxamide → 5-Amino-1-(5-Phospho-D-ribosyl)imidazole-4-carboxamide + D-erythro-1-(Imidazol-4-yl)glycerol 3-phosphate + L-Glutamate + H+ | cytosol | 2.4.2.-, 4.1.3.- | JX_bin_23_GM000758 | -
Imidazoleglycerol-phosphate dehydratase | D-erythro-1-(Imidazol-4-yl)glycerol 3-phosphate → H2O + 3-(Imidazol-4-yl)-2-oxopropyl phosphate | cytosol | 4.2.1.19 | JX_bin_23_GM000212 | -
Histidinol-phosphate transaminase | L-Glutamate + 3-(Imidazol-4-yl)-2-oxopropyl phosphate → 2-Oxoglutarate + L-Histidinol phosphate | cytosol | 2.6.1.9 | JX_bin_23_GM000213 | -

Genes: JX_bin_23_GM000070, JX_bin_23_GM000213, JX_bin_23_GM000758, JX_bin_23_GM000212, JX_bin_23_GM001197, JX_bin_23_GM001198, JX_bin_23_GM000004, JX_bin_23_GM000759

Subsystem: Histidine metabolism